Path2Models BMID000000142305: Fatty acid degradation
Organism: [Eubacterium] cylindroides T2-87
2 reactions and 2 genes.
The model assigns no subsystems; reactions are grouped by the KEGG pathway of their KEGG reaction, so a group may be only a fragment of its pathway. Arrows are two-way because the pipeline did not curate directions.

- CoA + 3-oxohexanoyl-CoA ⇌ acetyl-CoA(4-) + butanoyl-CoA in the intracellular. butanoyl-CoA:acetyl-CoA C-butanoyltransferase (EC 2.3.1.155, 2.3.1.16, 2.3.1.9), encoded by EC1_11740 or EC1_11810.
- CoA + acetoacetyl-CoA(4-) ⇌ 2 acetyl-CoA(4-) in the intracellular. Acetyl-CoA:acetyl-CoA C-acetyltransferase (EC 2.3.1.16, 2.3.1.9), encoded by EC1_11740 or EC1_11810.